Ether lipid metabolism in Achromobacter
Subsystem of Bordetella_SEED_model (cristalzucsd/Achromobacter_xylosoxidans), a genome-scale metabolic model of Achromobacter. It holds 5 reactions and 9 genes.
The model file names no subsystems; reactions are grouped by the subsystem or pathway that their identifiers have in BiGG, VMH, KEGG or MetaCyc, so a group may be only a fragment of its pathway.

reaction | equation | compartment | EC | gene rule | PMID
R07389 | CDPcholine + 1-Alkyl-2-acylglycerol ⇌ H+ + CMP + 1-Radyl-2-acyl-sn-glycero-3-phosphocholine | cytosol_0 | 2.7.8.2 | fig or 222.273.peg.5543 | -
Plasmenylethanolamine ethanolamine phosphohydrolase | H2O + Plasmenylethanolamine ⇌ Phosphoethanolamine + 1-Alkenyl-2-acylglycerol | cytosol_0 | 3.1.4.3 | fig or 222.273.peg.2527 or fig or 222.273.peg.1363 or fig or 222.273.peg.5160 or fig or 222.273.peg.1934 or fig or 222.273.peg.5161 or fig or 222.273.peg.1935 | -
R07384 | 2 H+ + CMP + Plasmenylethanolamine ⇌ 1-Alkenyl-2-acylglycerol + CDPethanolamine | cytosol_0 | 2.7.8.1 | fig or 222.273.peg.884 | -
CDPethanolamine 1 alkyl 2 acylglycerol ethanolaminephosphotransferase | 1-Alkyl-2-acylglycerol + CDPethanolamine ⇌ 2 H+ + CMP + 1-Alkyl-2-acylglycerophosphoethanolamine | cytosol_0 | 2.7.8.1 | fig or 222.273.peg.884 | -
CDP choline 1 alkyl 2 acetylglycerol cholinephosphotransferase | CDPcholine + 1-Alkyl-2-acetyl-sn-glycerol ⇌ H+ + CMP + 2-Acetyl-1-alkyl-sn-glycero-3-phosphocholine | cytosol_0 | 2.7.8.2 | fig or 222.273.peg.5543 | -